One subsystem of C_beijerinckii_791 (DriesClose/Validation-PaRMMoSaHN), a genome-scale metabolic model of an organism or community that the file does not name: 18 reactions and 16 genes.

reaction | equation | compartment | EC | gene rule | PMID
pyruvate:thiamin diphosphate acetaldehydetransferase (decarboxylating) | H+ + Pyruvate + TPP -> CO2 + 2-Hydroxyethyl-ThPP | cytosol | 2.2.1.6, 4.1.3.18 | HFBJIN_01255 and (HFBJIN_01280 or HFBJIN_13655 or HFBJIN_14085 or HFBJIN_14845) | -
Ethanol:NAD+ oxidoreductase | NAD + Ethanol <-> H+ + NADH + Acetaldehyde | cytosol | 1.1.1.1 | HFBJIN_01535 or HFBJIN_08115 | -
Glycerol:NAD+ oxidoreductase | NAD + Glycerol <-> H+ + NADH + D-Glyceraldehyde | cytosol | 1.1.1.1 | HFBJIN_01535 or HFBJIN_08115 or HFBJIN_18060 or HFBJIN_19080 | -
Retinol:NAD+ oxidoreductase | NAD + Retinol <-> H+ + NADH + Retinal | cytosol | 1.1.1.1 | HFBJIN_01535 or HFBJIN_08115 or HFBJIN_17920 | -
Propane-1,3-diol:NAD+ 1-oxidoreductase | H+ + NADH + Propanal <-> NAD + Optal | cytosol | 1.1.1.1 | HFBJIN_01535 or HFBJIN_08115 or HFBJIN_08875 or HFBJIN_10030 or HFBJIN_11365 or HFBJIN_12605 or HFBJIN_22385 or HFBJIN_23140 | -
Phenylethylalcohol:NAD+ oxidoreductase | NAD + 2-phenylethanol <-> H+ + NADH + alpha-Tolualdehyde | cytosol | 1.1.1.1 | HFBJIN_01535 or HFBJIN_08115 | -
4-Hydroxyphenylethanol:NAD+ oxidoreductase | NAD + Tyrosol <-> H+ + NADH + 4-Hydroxyphenylacetaldehyde | cytosol | 1.1.1.1 | HFBJIN_01535 or HFBJIN_08115 | -
rxn03282 | NAD + 5beta-Cholestane-3alpha,7alpha,26-triol <-> H+ + NADH + 3alpha,7alpha-Dihydroxy-5beta-cholestan-26-al | cytosol | 1.1.1.1 | HFBJIN_01535 or HFBJIN_08115 | -
3,4-Dihydroxyphenylethyleneglycol:NAD+ oxidoreductase | NAD + 3,4-Dihydroxyphenylethyleneglycol <-> H+ + NADH + 3,4-Dihydroxymandelaldehyde | cytosol | 1.1.1.1 | HFBJIN_01535 or HFBJIN_08115 | -
3-Methylbutanol:NAD(P) oxidoreductase | NAD + Isoamyl alcohol <-> H+ + NADH + 3-Methylbutanal | cytosol | 1.1.1.1 | HFBJIN_01535 or HFBJIN_08115 | -
1-hydroxymethylnaphthalene:NAD+ oxidoreductase | NAD + 1-Naphthalenemethanol <-> H+ + NADH + 1-Naphthaldehyde | cytosol | 1.1.1.1 | HFBJIN_01535 or HFBJIN_08115 | -
(2-naphthyl)methanol:NAD+ oxidoreductase | NAD + (2-Naphthyl)methanol <-> H+ + NADH + 2-Naphthaldehyde | cytosol | 1.1.1.1 | HFBJIN_01535 or HFBJIN_08115 | -
Trichloroethanol:NAD+ oxidoreductase | H+ + NADH + Chloral hydrate -> H2O + NAD + Trichloroethanol | cytosol | 1.1.1.1 | HFBJIN_01535 or HFBJIN_08115 | -
alcophosphamide:NAD+ oxidoreductase | H+ + NADH + Aldophosphamide <-> NAD + Alcophosphamide | cytosol | 1.1.1.1 | HFBJIN_01535 or HFBJIN_08115 | -
2-phenyl-1,3-propanediol monocarbamate:NAD+ oxidoreductase | NAD + 2-Phenyl-1,3-propanediol monocarbamate <-> H+ + NADH + 3-Carbamoyl-2-phenylpropionaldehyde | cytosol | 1.1.1.1 | HFBJIN_01535 or HFBJIN_08115 | -
4-hydroxy-5-phenyltetrahydro-1,3-oxazin-2-one:NAD+ oxidoreductase | NAD + 4-Hydroxy-5-phenyltetrahydro-1,3-oxazin-2-one <-> H+ + NADH + 5-Phenyl-1,3-oxazinane-2,4-dione | cytosol | 1.1.1.1 | HFBJIN_01535 or HFBJIN_08115 | -
trans-3-Chloro-2-propene-1-ol:NAD+ oxidoreductase | NAD + trans-3-Chloro-2-propene-1-ol <-> H+ + NADH + 3-Chloroallyl aldehyde | cytosol | 1.1.1.1 | HFBJIN_01535 or HFBJIN_08115 | -
cis-3-Chloro-2-propene-1-ol:NAD+ oxidoreductase | NAD + cis-3-Chloro-2-propene-1-ol <-> H+ + NADH + cis-3-Chloroallyl aldehyde | cytosol | 1.1.1.1 | HFBJIN_01535 or HFBJIN_08115 | -

Genes: HFBJIN_01255, HFBJIN_01280, HFBJIN_13655, HFBJIN_14085, HFBJIN_14845, HFBJIN_01535, HFBJIN_08115, HFBJIN_18060, HFBJIN_19080, HFBJIN_17920, HFBJIN_08875, HFBJIN_10030, HFBJIN_11365, HFBJIN_12605, HFBJIN_22385, HFBJIN_23140

Subsystem: pyruvate fermentation to ethanol II